Pathway: Purine metabolism - Stenotrophomonas sp. LM091
KEGG pathway slm00230
Organism: Stenotrophomonas sp. LM091 (Prokaryotes > Bacteria > other Gammaproteobacteria > Stenotrophomonas)
Genes are placed on KEGG's reference pathway by orthology. The organism may not use every step.
Class: Metabolism > Nucleotide metabolism

[De novo purine biosynthesis, PRPP + glutamine => IMP (module M00048, complete in this genome)]
Step 1: 5-Phospho-alpha-D-ribose 1-diphosphate + L-Glutamine => 5-Phosphoribosylamine. 5-Phosphoribosylamine + Diphosphate + L-Glutamate <=> L-Glutamine + 5-Phospho-alpha-D-ribose 1-diphosphate + H2O (R01072, EC 2.4.2.14). Catalysed by amidophosphoribosyltransferase: BIZ42_13310.
Step 2: 5-Phosphoribosylamine => 5'-Phosphoribosylglycinamide. ATP + 5-Phosphoribosylamine + Glycine <=> ADP + Orthophosphate + 5'-Phosphoribosylglycinamide (R04144, EC 6.3.4.13). Catalysed by phosphoribosylamine---glycine ligase: BIZ42_07795.
Step 3: 5'-Phosphoribosylglycinamide => 5'-Phosphoribosyl-N-formylglycinamide. 10-Formyltetrahydrofolate + 5'-Phosphoribosylglycinamide <=> Tetrahydrofolate + 5'-Phosphoribosyl-N-formylglycinamide (R04325, EC 2.1.2.2). Catalysed by phosphoribosylglycinamide formyltransferase 1: BIZ42_14165. Alternatively: Formate + ATP + 5'-Phosphoribosylglycinamide <=> ADP + Orthophosphate + 5'-Phosphoribosyl-N-formylglycinamide (R06974, EC 6.3.1.21). Catalysed by phosphoribosylglycinamide formyltransferase 2: BIZ42_14715.
Step 4: 5'-Phosphoribosyl-N-formylglycinamide => 2-(Formamido)-N1-(5'-phosphoribosyl)acetamidine. ATP + 5'-Phosphoribosyl-N-formylglycinamide + L-Glutamine + H2O <=> ADP + Orthophosphate + 2-(Formamido)-N1-(5'-phosphoribosyl)acetamidine + L-Glutamate (R04463, EC 6.3.5.3). Catalysed by phosphoribosylformylglycinamidine synthase: BIZ42_12085.
Step 5: 2-(Formamido)-N1-(5'-phosphoribosyl)acetamidine => Aminoimidazole ribotide. ATP + 2-(Formamido)-N1-(5'-phosphoribosyl)acetamidine <=> ADP + Orthophosphate + Aminoimidazole ribotide (R04208, EC 6.3.3.1). Catalysed by phosphoribosylformylglycinamidine cyclo-ligase: BIZ42_14175.
Step 6: Aminoimidazole ribotide => 5-Carboxyamino-1-(5-phospho-D-ribosyl)imidazole. ATP + Aminoimidazole ribotide + HCO3- <=> ADP + Orthophosphate + 5-Carboxyamino-1-(5-phospho-D-ribosyl)imidazole (R07404, EC 6.3.4.18). Catalysed by 5-(carboxyamino)imidazole ribonucleotide synthase: BIZ42_15945.
Step 7: 5-Carboxyamino-1-(5-phospho-D-ribosyl)imidazole <=> 1-(5-Phospho-D-ribosyl)-5-amino-4-imidazolecarboxylate (R07405, EC 5.4.99.18). Catalysed by 5-(carboxyamino)imidazole ribonucleotide mutase: BIZ42_15940.
Step 8: 1-(5-Phospho-D-ribosyl)-5-amino-4-imidazolecarboxylate <=> 1-(5'-Phosphoribosyl)-5-amino-4-(N-succinocarboxamide)-imidazole. ATP + 1-(5-Phospho-D-ribosyl)-5-amino-4-imidazolecarboxylate + L-Aspartate <=> ADP + Orthophosphate + 1-(5'-Phosphoribosyl)-5-amino-4-(N-succinocarboxamide)-imidazole (R04591, EC 6.3.2.6). Catalysed by phosphoribosylaminoimidazole-succinocarboxamide synthase: BIZ42_08140.
Step 9: 1-(5'-Phosphoribosyl)-5-amino-4-(N-succinocarboxamide)-imidazole <=> 1-(5'-Phosphoribosyl)-5-amino-4-imidazolecarboxamide. 1-(5'-Phosphoribosyl)-5-amino-4-(N-succinocarboxamide)-imidazole <=> Fumarate + 1-(5'-Phosphoribosyl)-5-amino-4-imidazolecarboxamide (R04559, EC 4.3.2.2). Catalysed by adenylosuccinate lyase: BIZ42_02760.
Step 10: 1-(5'-Phosphoribosyl)-5-amino-4-imidazolecarboxamide => 1-(5'-Phosphoribosyl)-5-formamido-4-imidazolecarboxamide. 10-Formyltetrahydrofolate + 1-(5'-Phosphoribosyl)-5-amino-4-imidazolecarboxamide <=> Tetrahydrofolate + 1-(5'-Phosphoribosyl)-5-formamido-4-imidazolecarboxamide (R04560, EC 2.1.2.3). Catalysed by phosphoribosylaminoimidazolecarboxamide formyltransferase / IMP cyclohydrolase: BIZ42_07785.
Step 11: 1-(5'-Phosphoribosyl)-5-formamido-4-imidazolecarboxamide <=> IMP. IMP + H2O <=> 1-(5'-Phosphoribosyl)-5-formamido-4-imidazolecarboxamide (R01127, EC 3.5.4.10). Catalysed by phosphoribosylaminoimidazolecarboxamide formyltransferase / IMP cyclohydrolase: BIZ42_07785.

[Guanine ribonucleotide biosynthesis, IMP => GDP,GTP (module M00050, complete in this genome)]
Step 1: IMP => Xanthosine 5'-phosphate. IMP + NAD+ + H2O <=> Xanthosine 5'-phosphate + NADH + H+ (R01130, EC 1.1.1.205). Catalysed by IMP dehydrogenase: BIZ42_17690.
Step 2: Xanthosine 5'-phosphate => GMP. ATP + Xanthosine 5'-phosphate + Ammonia <=> AMP + Diphosphate + GMP (R01230, EC 6.3.5.2). Catalysed by GMP synthase (glutamine-hydrolysing): BIZ42_09155, BIZ42_17695. Alternatively: ATP + Xanthosine 5'-phosphate + L-Glutamine + H2O <=> AMP + Diphosphate + GMP + L-Glutamate (R01231, EC 6.3.5.2). Catalysed by GMP synthase (glutamine-hydrolysing): BIZ42_09155, BIZ42_17695.
Step 3: GMP <=> GDP. ATP + GMP <=> ADP + GDP (R00332, EC 2.7.4.8). Catalysed by guanylate kinase: BIZ42_05815.
Step 4: GDP <=> GTP. ATP + GDP <=> ADP + GTP (R00330, EC 2.7.4.6). Catalysed by nucleoside-diphosphate kinase: BIZ42_17640.

[Adenine ribonucleotide biosynthesis, IMP => ADP,ATP (module M00049, complete in this genome)]
Step 1: IMP => N6-(1,2-Dicarboxyethyl)-AMP. GTP + IMP + L-Aspartate <=> GDP + Orthophosphate + N6-(1,2-Dicarboxyethyl)-AMP (R01135, EC 6.3.4.4). Catalysed by adenylosuccinate synthase: BIZ42_04675.
Step 2: N6-(1,2-Dicarboxyethyl)-AMP => AMP. N6-(1,2-Dicarboxyethyl)-AMP <=> Fumarate + AMP (R01083, EC 4.3.2.2). Catalysed by adenylosuccinate lyase: BIZ42_02760.
Step 3: AMP <=> ADP. ATP + AMP <=> 2 ADP (R00127, EC 2.7.4.3). Catalysed by adenylate kinase: BIZ42_05980.
Step 4: ADP <=> ATP. ATP + NDP <=> ADP + Nucleoside triphosphate (R00331, EC 2.7.4.6). Catalysed by nucleoside-diphosphate kinase: BIZ42_17640.

[Deoxyribonucleotide biosynthesis, ADP/GDP/CDP/UDP => dATP/dGTP/dCTP/dUTP (module M00053, complete in this genome)]
Step 1: ADP => dADP. dADP + Thioredoxin disulfide + H2O <=> Thioredoxin + ADP (R02017, EC 1.17.4.1). Catalysed by ribonucleoside-diphosphate reductase alpha chain: BIZ42_00705, BIZ42_10465; ribonucleoside-diphosphate reductase beta chain: BIZ42_00710, BIZ42_10470.
Step 2: dADP <=> dATP. ATP + dADP <=> ADP + dATP (R01137, EC 2.7.4.6). Catalysed by nucleoside-diphosphate kinase: BIZ42_17640.
Step 3: New starting compound: GDP => dGDP. dGDP + Thioredoxin disulfide + H2O <=> GDP + Thioredoxin (R02019, EC 1.17.4.1). Catalysed by ribonucleoside-diphosphate reductase alpha chain: BIZ42_00705, BIZ42_10465; ribonucleoside-diphosphate reductase beta chain: BIZ42_00710, BIZ42_10470.
Step 4: dGDP <=> dGTP. ATP + dGDP <=> ADP + dGTP (R01857, EC 2.7.4.6). Catalysed by nucleoside-diphosphate kinase: BIZ42_17640.
Step 5: New starting compound: CDP => dCDP. dCDP + Thioredoxin disulfide + H2O <=> Thioredoxin + CDP (R02024, EC 1.17.4.1). Catalysed by ribonucleoside-diphosphate reductase alpha chain: BIZ42_00705, BIZ42_10465; ribonucleoside-diphosphate reductase beta chain: BIZ42_00710, BIZ42_10470.
Step 6: dCDP => dCTP. ATP + dCDP <=> ADP + dCTP (R02326, EC 2.7.4.6). Catalysed by nucleoside-diphosphate kinase: BIZ42_17640.
Step 7: New starting compound: UDP => dUDP. dUDP + Thioredoxin disulfide + H2O <=> Thioredoxin + UDP (R02018, EC 1.17.4.1). Catalysed by ribonucleoside-diphosphate reductase alpha chain: BIZ42_00705, BIZ42_10465; ribonucleoside-diphosphate reductase beta chain: BIZ42_00710, BIZ42_10470.
Step 8: dUDP => dUTP. ATP + dUDP <=> ADP + dUTP (R02331, EC 2.7.4.6). Catalysed by nucleoside-diphosphate kinase: BIZ42_17640.

[Adenine ribonucleotide degradation, AMP => Urate (module M00958, partly present)]
Step 1: AMP => IMP. Reaction R00181. No gene is listed for this step.
Step 2: IMP => Inosine. IMP + H2O <=> Inosine + Orthophosphate (R01126, EC 3.1.3.5). Catalysed by 5'-nucleotidase: BIZ42_02620; 5'/3'-nucleotidase: BIZ42_16580.
Step 3: From the substrate of step 1: AMP => Adenosine. AMP + H2O <=> Adenosine + Orthophosphate (R00183, EC 3.1.3.5). Catalysed by 5'-nucleotidase: BIZ42_02620; 5'/3'-nucleotidase: BIZ42_16580.
Step 4: Adenosine => Inosine. Adenosine + H2O <=> Inosine + Ammonia (R01560, EC 3.5.4.4). Catalysed by purine-nucleoside/S-methyl-5'-thioadenosine phosphorylase / adenosine deaminase: BIZ42_05400.
Step 5: Inosine <=> Hypoxanthine. Inosine + Orthophosphate <=> Hypoxanthine + alpha-D-Ribose 1-phosphate (R01863, EC 2.4.2.1). Catalysed by purine-nucleoside/S-methyl-5'-thioadenosine phosphorylase / adenosine deaminase: BIZ42_05400.
Step 6: Hypoxanthine => Xanthine. Reaction R01768 or R01769. No gene is listed for this step.
Step 7: Xanthine => Urate. Reaction R02103 or R02107. No gene is listed for this step.

[Guanine ribonucleotide degradation, GMP => Urate (module M00959, partly present)]
Step 1: GMP => Guanosine. GMP + H2O <=> Guanosine + Orthophosphate (R01227, EC 3.1.3.5). Catalysed by 5'-nucleotidase: BIZ42_02620; 5'/3'-nucleotidase: BIZ42_16580.
Step 2: Guanosine <=> Guanine. Guanosine + Orthophosphate <=> Guanine + alpha-D-Ribose 1-phosphate (R02147, EC 2.4.2.1). Catalysed by purine-nucleoside/S-methyl-5'-thioadenosine phosphorylase / adenosine deaminase: BIZ42_05400.
Step 3: Guanine => Xanthine. Reaction R01676. No gene is listed for this step.
Step 4: Xanthine => Urate. Reaction R02103 or R02107. No gene is listed for this step.

[Further reactions]
D-Ribose 5-phosphate => 5-Phospho-alpha-D-ribose 1-diphosphate. ATP + D-Ribose 5-phosphate <=> AMP + 5-Phospho-alpha-D-ribose 1-diphosphate (R01049, EC 2.7.6.1). Catalysed by ribose-phosphate pyrophosphokinase: BIZ42_12910.
1-(5'-Phosphoribosyl)-5-amino-4-imidazolecarboxamide <=> 5-Amino-4-imidazolecarboxyamide. 1-(5'-Phosphoribosyl)-5-amino-4-imidazolecarboxamide + Diphosphate <=> 5-Amino-4-imidazolecarboxyamide + 5-Phospho-alpha-D-ribose 1-diphosphate (R04378, EC 2.4.2.7). Catalysed by adenine phosphoribosyltransferase: BIZ42_17505.
AMP => Adenine. AMP + H2O <=> Adenine + D-Ribose 5-phosphate (R00182, EC 3.2.2.4). Catalysed by AMP nucleosidase: BIZ42_06470; pyrimidine/purine-5'-nucleotide nucleosidase: BIZ42_15970.
Hypoxanthine => IMP. IMP + Diphosphate <=> Hypoxanthine + 5-Phospho-alpha-D-ribose 1-diphosphate (R01132, EC 2.4.2.8). Catalysed by hypoxanthine phosphoribosyltransferase: BIZ42_04435.
dAMP <=> dADP. ATP + dAMP <=> ADP + dADP (R01547, EC 2.7.4.3). Catalysed by adenylate kinase: BIZ42_05980.
dAMP <=> Deoxyadenosine. dAMP + H2O <=> Deoxyadenosine + Orthophosphate (R02088, EC 3.1.3.5). Catalysed by 5'-nucleotidase: BIZ42_02620; 5'/3'-nucleotidase: BIZ42_16580.
AMP <=> Adenine. AMP + Diphosphate <=> Adenine + 5-Phospho-alpha-D-ribose 1-diphosphate (R00190, EC 2.4.2.7). Catalysed by adenine phosphoribosyltransferase: BIZ42_17505.
Adenosine <=> AMP. ATP + Adenosine <=> ADP + AMP (R00185, EC 2.7.1.20). Catalysed by adenosine kinase: BIZ42_06860.
Adenosine <=> Adenine. Adenosine + Orthophosphate <=> Adenine + alpha-D-Ribose 1-phosphate (R01561, EC 2.4.2.1). Catalysed by purine-nucleoside/S-methyl-5'-thioadenosine phosphorylase / adenosine deaminase: BIZ42_05400.
Xanthine => Xanthosine 5'-phosphate. Xanthosine 5'-phosphate + Diphosphate <=> Xanthine + 5-Phospho-alpha-D-ribose 1-diphosphate (R02142, EC 2.4.2.8). Catalysed by hypoxanthine phosphoribosyltransferase: BIZ42_04435.
Xanthosine 5'-phosphate => Xanthosine. Xanthosine 5'-phosphate + H2O <=> Xanthosine + Orthophosphate (R02719, EC 3.1.3.5). Catalysed by 5'-nucleotidase: BIZ42_02620; 5'/3'-nucleotidase: BIZ42_16580.
ATP => AMP. ATP + H2O <=> AMP + Diphosphate (R00087, EC 3.6.1.9). Catalysed by nucleoside triphosphate diphosphatase: BIZ42_05005.
Guanine => GMP. GMP + Diphosphate <=> Guanine + 5-Phospho-alpha-D-ribose 1-diphosphate (R01229, EC 2.4.2.8). Catalysed by hypoxanthine phosphoribosyltransferase: BIZ42_04435.
dGTP => dGMP. dGTP + H2O <=> dGMP + Diphosphate (R01855, EC 3.6.1.-). Catalysed by XTP/dITP diphosphohydrolase: BIZ42_05835.
dGMP <=> Deoxyguanosine. dGMP + H2O <=> Deoxyguanosine + Orthophosphate (R01968, EC 3.1.3.5). Catalysed by 5'-nucleotidase: BIZ42_02620; 5'/3'-nucleotidase: BIZ42_16580.
dGMP <=> dGDP. ATP + dGMP <=> ADP + dGDP (R02090, EC 2.7.4.8). Catalysed by guanylate kinase: BIZ42_05815.
N6-Succino-2-amino-2'-deoxyadenylate => dZMP. N6-Succino-2-amino-2'-deoxyadenylate <=> dZMP + Fumarate (R12851, EC 4.3.2.2). Catalysed by adenylosuccinate lyase: BIZ42_02760.
dZMP => dZDP. dZMP + ATP <=> dZDP + ADP (R12852, EC 2.7.4.8). Catalysed by guanylate kinase: BIZ42_05815.
dZDP => dZTP. dZDP + ATP <=> dZTP + ADP (R12853, EC 2.7.4.6). Catalysed by nucleoside-diphosphate kinase: BIZ42_17640.
GTP => GMP. GTP + H2O <=> GMP + Diphosphate (R00426, EC 3.6.1.9). Catalysed by nucleoside triphosphate diphosphatase: BIZ42_05005.
GTP => Guanosine 3'-diphosphate 5'-triphosphate. ATP + GTP <=> AMP + Guanosine 3'-diphosphate 5'-triphosphate (R00429, EC 2.7.6.5). Catalysed by GTP pyrophosphokinase: relA (BIZ42_05105); GTP diphosphokinase / guanosine-3',5'-bis(diphosphate) 3'-diphosphatase: BIZ42_05805.
Guanosine 3'-diphosphate 5'-triphosphate <=> Guanosine 3',5'-bis(diphosphate). Guanosine 3'-diphosphate 5'-triphosphate + H2O <=> Guanosine 3',5'-bis(diphosphate) + Orthophosphate (R03409, EC 3.6.1.11, 3.6.1.40). Catalysed by exopolyphosphatase / guanosine-5'-triphosphate,3'-diphosphate pyrophosphatase: BIZ42_13345.
Guanosine 3',5'-bis(diphosphate) <=> GDP. Guanosine 3',5'-bis(diphosphate) + H2O <=> GDP + Diphosphate (R00336, EC 3.1.7.2). Catalysed by GTP diphosphokinase / guanosine-3',5'-bis(diphosphate) 3'-diphosphatase: BIZ42_05805.
IDP <=> ITP. ATP + IDP <=> ADP + ITP (R00722, EC 2.7.4.6). Catalysed by nucleoside-diphosphate kinase: BIZ42_17640.
ITP => IMP. ITP + H2O <=> IMP + Diphosphate (R00720, EC 3.6.1.66). Catalysed by XTP/dITP diphosphohydrolase: BIZ42_05835; nucleoside triphosphate diphosphatase: BIZ42_05005.
ADP-ribose => D-Ribose 5-phosphate. ADP-ribose + H2O <=> AMP + D-Ribose 5-phosphate (R01054, EC 3.6.1.13, 3.6.1.-). Catalysed by ADP-ribose diphosphatase: BIZ42_12775; ADP compounds hydrolase: BIZ42_05015.
alpha-D-Ribose 1-phosphate <=> D-Ribose 5-phosphate (R01057, EC 5.4.2.2). Catalysed by phosphomannomutase / phosphoglucomutase: BIZ42_10995, BIZ42_11960.
XTP => Xanthosine 5'-phosphate. XTP + H2O <=> Xanthosine 5'-phosphate + Diphosphate (R02720, EC 3.6.1.66). Catalysed by XTP/dITP diphosphohydrolase: BIZ42_05835.
dIDP <=> dITP. ATP + dIDP <=> ADP + dITP (R03530, EC 2.7.4.6). Catalysed by nucleoside-diphosphate kinase: BIZ42_17640.
dITP => 2'-Deoxyinosine 5'-phosphate. dITP + H2O <=> 2'-Deoxyinosine 5'-phosphate + Diphosphate (R03531, EC 3.6.1.66). Catalysed by XTP/dITP diphosphohydrolase: BIZ42_05835.
3'-AMP => Adenosine. 3'-AMP + H2O <=> Adenosine + Orthophosphate (R01562, EC 3.1.3.6). Catalysed by 5'/3'-nucleotidase: BIZ42_16580.
Guanosine 3'-phosphate => Guanosine. Guanosine 3'-phosphate + H2O <=> Guanosine + Orthophosphate (R02148, EC 3.1.3.6). Catalysed by 5'/3'-nucleotidase: BIZ42_16580.

[Other genes on the map]
BIZ42_04450: CYTH domain protein

[Modules complete in this genome]
De novo purine biosynthesis, PRPP + glutamine => IMP (M00048)
Adenine ribonucleotide biosynthesis, IMP => ADP,ATP (M00049)
Guanine ribonucleotide biosynthesis, IMP => GDP,GTP (M00050)
Deoxyribonucleotide biosynthesis, ADP/GDP/CDP/UDP => dATP/dGTP/dCTP/dUTP (M00053)
PRPP biosynthesis, ribose-5P => PRPP (M00005)
